Vitamins and Cofactor Biosynthesis in an organism or community that the file does not name
Subsystem of ModelinRefCondition_sqdg181_c (bgoli/cbmpy-dev), a genome-scale metabolic model of an organism or community that the file does not name. It holds 4 reactions.
The model file names no subsystems; reactions are grouped by the subsystem or pathway that their identifiers have in BiGG, VMH, KEGG or MetaCyc, so a group may be only a fragment of its pathway.

1. cob(II)yrinic acid a,c-diamide reductase (CYRDAR)
   NADH + 2 Cob(II)yrinate a,c diamide → H+ + NAD+ + 2 Cob(I)yrinate a,c diamide  (cytosol)

2. phosphopantothenate-cysteine ligase (PPNCL), EC 6.3.2.5
   CTP + L-Cysteine + D-4'-Phosphopantothenate → H+ + Phosphate + CDP + N-((R)-4-Phosphopantothenoyl)-L-cysteine  (cytosol)

3. adenosylcobinamide-phosphate synthase (ADCPS2), EC 6.3.1.10
   ATP + Adenosyl cobyrinate hexaamide, Adenosylcobyric acid + D-1-Aminopropan-2-ol O-phosphate → ADP + H+ + Adenosyl cobinamide phosphate + Phosphate  (cytosol)

4. adenosylcobinamide-phosphate synthase (ADCPS1), EC 6.3.1.10
   ATP + Adenosyl cobyrinate hexaamide, Adenosylcobyric acid + 1-Aminopropan-2-ol → ADP + H+ + Phosphate + Adenosyl cobinamide  (cytosol)